One subsystem of AGORA2 Escherichia coli O103H25 str NIPH 11060424, a genome-scale metabolic model of Escherichia coli O103H25 str NIPH 11060424, version 2.01: 23 reactions and 21 genes.

reaction | equation | compartment | EC | gene rule | PMID
Carbamoyl-Phosphate Synthase (Glutamine-Hydrolysing) | 2 ATP + L-glutamine + H2O + Bicarbonate → 2 ADP + Carbamoyl phosphate + L-glutamate + 2 H+ + phosphate | cytosol | 6.3.5.5 | 1101440.4.26_4.peg or 1101440.4.27_1.peg | -
aspartate carbamoyltransferase | L-aspartate + Carbamoyl phosphate → N-Carbamoyl-L-aspartate + H+ + phosphate | cytosol | 2.1.3.2 | 1101440.4.4653_5.peg | -
Dihydroorotase | (S)-dihydroorotate + H2O ⇌ N-Carbamoyl-L-aspartate + H+ | cytosol | 3.5.2.3 | 1101440.4.1096_6.peg | -
CTP Synthase (Glutamine) | ATP + L-glutamine + H2O + UTP → ADP + CTP + L-glutamate + 2 H+ + phosphate | cytosol | 6.3.4.2 | 1101440.4.3029_19.peg | -
dihydoorotic acid dehydrogenase (quinone8) | (S)-dihydroorotate + Ubiquinone-8 → Orotate + Ubiquinol-8 | cytosol | 1.3.5.2 | 1101440.4.991_12.peg | -
Orotidine-5-phosphate pyrophosphate phosphoribosyltransferase | Orotate + 5-Phospho-alpha-D-ribose 1-diphosphate → Orotidine 5-phosphate + Diphosphate | cytosol | 2.4.2.10 | 1101440.4.4167_13.peg | -
Orotidine-5-Phosphate Decarboxylase | H+ + Orotidine 5-phosphate → CO2 + UMP | cytosol | 4.1.1.23 | 1101440.4.1352_14.peg | -
dihydroorotic acid (menaquinone-8) | (S)-dihydroorotate + Menaquinone 8 → Menaquinol 8 + Orotate | cytosol | 1.3.5.2 | 1101440.4.991_12.peg | -
Uridine Kinase (ATP:Uridine) | ATP + Uridine → ADP + H+ + UMP | cytosol | 2.7.1.213, 2.7.1.48 | M3E_RS0110925 or WP_001369718.1 or (M3E_RS0115605 or WP_000808392.1) | -
cytidine kinase (dCTP:Cytidine) | Cytidine + dCTP → CMP + dCDP + H+ | cytosol | 2.7.1.48 | M3E_RS0110925 or (WP_000808392.1 or M3E_RS0115605) | -
cytidine kinase (dUTP:Cytidine) | Cytidine + dUTP → CMP + dUDP + H+ | cytosol | 2.7.1.48 | M3E_RS0110925 or (WP_000808392.1 or M3E_RS0115605) | -
cytidine kinase (dATP:Cytidine) | Cytidine + dATP → CMP + dADP + H+ | cytosol | 2.7.1.48 | M3E_RS0110925 or (M3E_RS0115605 or WP_000808392.1) | -
cytidine kinase (dGTP:Cytidine) | Cytidine + dGTP → CMP + dGDP + H+ | cytosol | 2.7.1.48 | M3E_RS0110925 or (WP_000808392.1 or M3E_RS0115605) | -
cytidine kinase (dTTP:Cytidine) | Cytidine + dTTP → CMP + dTDP + H+ | cytosol | 2.7.1.48 | M3E_RS0110925 or (M3E_RS0115605 or WP_000808392.1) | -
uridine kinase (GTP:Uridine) | GTP + Uridine → GDP + H+ + UMP | cytosol | 2.7.1.48 | M3E_RS0110925 or WP_001369718.1 or (WP_000808392.1 or M3E_RS0115605) | -
uridine kinase (ITP:Uridine) | ITP(3-) + Uridine → H+ + IDP(3-) + UMP | cytosol | 2.7.1.48 | M3E_RS0110925 or WP_001369718.1 or (M3E_RS0115605 or WP_000808392.1) | -
uridine kinase (UTP:Uridine) | Uridine + UTP → H+ + UDP + UMP | cytosol | 2.7.1.48 | M3E_RS0110925 or (WP_000808392.1 or M3E_RS0115605) | -
uridine kinase (dCTP:Uridine) | dCTP + Uridine → dCDP + H+ + UMP | cytosol | 2.7.1.48 | M3E_RS0110925 or (WP_000808392.1 or M3E_RS0115605) | -
uridine kinase (dUTP:Uridine) | dUTP + Uridine → dUDP + H+ + UMP | cytosol | 2.7.1.48 | M3E_RS0110925 or (WP_000808392.1 or M3E_RS0115605) | -
uridine kinase (dATP:Uridine) | dATP + Uridine → dADP + H+ + UMP | cytosol | 2.7.1.48 | M3E_RS0110925 or (WP_000808392.1 or M3E_RS0115605) | -
uridine kinase (dGTP:Uridine) | dGTP + Uridine → dGDP + H+ + UMP | cytosol | 2.7.1.48 | M3E_RS0110925 or (M3E_RS0115605 or WP_000808392.1) | -
uridine kinase (dTTP:Uridine) | dTTP + Uridine → dTDP + H+ + UMP | cytosol | 2.7.1.48 | M3E_RS0110925 or (WP_000808392.1 or M3E_RS0115605) | -
yUMP synthetase | alpha-D-Ribose 5-phosphate + uracil ⇌ H2O + Pseudouridine 5-phosphate | cytosol | 4.2.1.70 | (M3E_RS0112385 and M3E_RS0118195) or (M3E_RS0106770 and M3E_RS0105995 and M3E_RS0114690 and M3E_RS0100255 and (M3E_RS0105675 or WP_000846343.1) and M3E_RS0111755) | -

Genes: 1101440.4.4653_5.peg, 1101440.4.26_4.peg, 1101440.4.27_1.peg, 1101440.4.3029_19.peg, 1101440.4.991_12.peg, 1101440.4.1096_6.peg, 1101440.4.1352_14.peg, 1101440.4.4167_13.peg, M3E_RS0110925, WP_001369718.1, M3E_RS0115605, WP_000808392.1, M3E_RS0112385, M3E_RS0118195, M3E_RS0106770, M3E_RS0105995, M3E_RS0114690, M3E_RS0100255, M3E_RS0105675, WP_000846343.1, M3E_RS0111755

Subsystem: Pyrimidine synthesis